Cardiolipin Biosynthesis CL(13:0/i-13:0/19:0/19:0) (SMP0271500)

Organism: Mus musculus
Category: Metabolite Pathway / Metabolic

Description
Cardiolipin (CL) is an important component of the inner mitochondrial membrane where it constitutes about 20% of the total lipid composition. It is essential for the optimal function of numerous enzymes that are involved in mitochondrial energy metabolism (Wikipedia). Cardiolipin biosynthesis occurs mainly in the mitochondria, but there also exists an alternative synthesis route for CDP-diacylglycerol that takes place in the endoplasmic reticulum. This second route may supplement this pathway. All membrane-localized enzymes are coloured dark green in the image. First, dihydroxyacetone phosphate (or glycerone phosphate) from glycolysis is used by the cytosolic enzyme glycerol-3-phosphate dehydrogenase [NAD(+)] to synthesize sn-glycerol 3-phosphate. Second, the mitochondrial outer membrane enzyme glycerol-3-phosphate acyltransferase esterifies an acyl-group to the sn-1 position of sn-glycerol 3-phosphate to form 1-acyl-sn-glycerol 3-phosphate (lysophosphatidic acid or LPA). Third, the enzyme 1-acyl-sn-glycerol-3-phosphate acyltransferase converts LPA into phosphatidic acid (PA or 1,2-diacyl-sn-glycerol 3-phosphate) by esterifying an acyl-group to the sn-2 position of the glycerol backbone. PA is then transferred to the inner mitochondrial membrane to continue cardiolipin synthesis. Fourth, magnesium-dependent phosphatidate cytidylyltransferase catalyzes the conversion of PA into CDP-diacylglycerol. Fifth, CDP-diacylglycerol--glycerol-3-phosphate 3-phosphatidyltransferase synthesizes phosphatidylglycerophosphate (PGP). Sixth, phosphatidylglycerophosphatase and protein-tyrosine phosphatase dephosphorylates PGP to form phosphatidylglycerol (PG). Last, cardiolipin synthase catalyzes the synthesis of cardiolipin by transferring a phosphatidyl group from a second CDP-diacylglycerol to PG. It requires a divalent metal cation cofactor.

Proteins
Glycerol-3-phosphate dehydrogenase [NAD(+)], cytoplasmic (Gpd1, P13707); Glycerol-3-phosphate dehydrogenase [NAD(+)], cytoplasmic (Gpd1, Q5DTS5); 1-Acyl-sn-glycerol-3-phosphate acyltransferase epsilon (Agpat5, Q9D1E8); 1-acyl-sn-glycerol-3-phosphate acyltransferase epsilon (Agpat5, Q8CGN6); Phosphatidate cytidylyltransferase 2 (Cds2, Q99L43); Phosphatidate cytidylyltransferase 2 (Cds2, Q6NSU1); CDP-diacylglycerol--glycerol-3-phosphate 3-phosphatidyltransferase, mitochondrial (Pgs1, Q8BHF7); CDP-diacylglycerol--glycerol-3-phosphate 3-phosphatidyltransferase, mitochondrial (Pgs1, Q8R4R7); Phosphatidylglycerophosphatase and protein-tyrosine phosphatase 1 (Ptpmt1, Q66GT5); Phosphatidylglycerophosphatase and protein-tyrosine phosphatase 1 (Ptpmt1, Q9D622); Glycerol-3-phosphate acyltransferase; Cardiolipin synthase

Genes in the diagram
Gpam, Crls1

Metabolites
CDP-DG(19:0/19:0); Coenzyme A; Cytidine monophosphate; Cytidine triphosphate; Dihydroxyacetone phosphate; Glycerol 3-phosphate; Hydrogen Ion; Isotridecanoyl-CoA; NAD; NADH; PG(16:0/16:0); Phosphate; Pyrophosphate; Tridecanoyl-CoA; Water

Reactions among these elements
1. Dihydroxyacetone phosphate + NADH => Glycerol 3-phosphate + NAD; enzyme: Glycerol-3-phosphate dehydrogenase [NAD(+)], cytoplasmic (Gpd1)

References
PMID 3027100, PMID 3755721, PMID 3015943, PMID 1721057, PMID 16682971, PMID 16141072